A KEGG organism pathway
Organism: Sulfurifustis variabilis (Prokaryotes > Bacteria > other Gammaproteobacteria > Sulfurifustis) (part 1 of 2)
Projected from a reference pathway through KEGG orthologs, so not all of it need apply to this organism.

Reaction sequence 1:
1) L-Glutamate => L-Glutamyl-tRNA(Glu). tRNA(Glu) + L-Glutamate + ATP <=> L-Glutamyl-tRNA(Glu) + Diphosphate + AMP (R05578, EC 6.1.1.17, 6.1.1.24). Catalysed by glutamyl-tRNA synthetase: SVA_1328; nondiscriminating glutamyl-tRNA synthetase: SVA_0731.
2) L-Glutamyl-tRNA(Glu) => (S)-4-Amino-5-oxopentanoate. L-Glutamyl-tRNA(Glu) + NADPH + H+ <=> (S)-4-Amino-5-oxopentanoate + tRNA(Glu) + NADP+ (R04109, EC 1.2.1.70). Catalysed by glutamyl-tRNA reductase: SVA_0570.
3) (S)-4-Amino-5-oxopentanoate => 5-Aminolevulinate. 5-Aminolevulinate <=> (S)-4-Amino-5-oxopentanoate (R02272, EC 5.4.3.8). Catalysed by glutamate-1-semialdehyde 2,1-aminomutase: SVA_3867.
4) 5-Aminolevulinate => Porphobilinogen. 2 5-Aminolevulinate <=> Porphobilinogen + 2 H2O (R00036, EC 4.2.1.24). Catalysed by porphobilinogen synthase: SVA_0379.
5) Porphobilinogen => Hydroxymethylbilane. 4 Porphobilinogen + H2O <=> Hydroxymethylbilane + 4 Ammonia (R00084, EC 2.5.1.61). Catalysed by hydroxymethylbilane synthase: SVA_0502.
6) Hydroxymethylbilane => Uroporphyrinogen III. Hydroxymethylbilane <=> Uroporphyrinogen III + H2O (R03165, EC 4.2.1.75). Catalysed by uroporphyrinogen-III synthase: SVA_0501.
7) Uroporphyrinogen III => Coproporphyrinogen III. Uroporphyrinogen III <=> Coproporphyrinogen III + 4 CO2 (R03197, EC 4.1.1.37). Catalysed by uroporphyrinogen decarboxylase: SVA_0059.
8) Coproporphyrinogen III => Protoporphyrinogen IX. Coproporphyrinogen III + Oxygen <=> Protoporphyrinogen IX + 2 CO2 + 2 H2O (R03220, EC 1.3.3.3). Catalysed by coproporphyrinogen III oxidase: SVA_3837. Alternatively: Coproporphyrinogen III + 2 S-Adenosyl-L-methionine <=> Protoporphyrinogen IX + 2 CO2 + 2 L-Methionine + 2 5'-Deoxyadenosine (R06895, EC 1.3.98.3). Catalysed by oxygen-independent coproporphyrinogen III oxidase: SVA_0370.
9) Protoporphyrinogen IX => Protoporphyrin. Protoporphyrinogen IX + 3 Oxygen <=> Protoporphyrin + 3 Hydrogen peroxide (R03222, EC 1.3.3.4). Catalysed by protoporphyrinogen/coproporphyrinogen III oxidase: SVA_0810.
10) Protoporphyrin => Heme. Protoporphyrin + Fe2+ <=> Heme + 2 H+ (R00310, EC 4.98.1.1). Catalysed by protoporphyrin/coproporphyrin ferrochelatase: SVA_3864.

Reaction sequence 2:
1) Cob(II)yrinate a,c diamide => Adenosyl cobyrinate a,c diamide. 2 ATP + 2 Cob(II)yrinate a,c diamide + [Reduced NADPH---hemoprotein reductase] <=> 2 Triphosphate + 2 Adenosyl cobyrinate a,c diamide + [Oxidized NADPH---hemoprotein reductase] (R12184, EC 2.5.1.17). Catalysed by cob(I)alamin adenosyltransferase: SVA_1149.
2) Adenosyl cobyrinate a,c diamide => Adenosyl cobyrinate hexaamide. Adenosyl cobyrinate a,c diamide + 4 L-Glutamine + 4 ATP + 4 H2O <=> Adenosyl cobyrinate hexaamide + 4 L-Glutamate + 4 Orthophosphate + 4 ADP (R05225, EC 6.3.5.10). Catalysed by adenosylcobyric acid synthase: SVA_1147.
3) Adenosyl cobyrinate hexaamide => Adenosyl cobinamide. ATP + Adenosyl cobyrinate hexaamide + (R)-1-Aminopropan-2-ol <=> ADP + Orthophosphate + Adenosyl cobinamide (R07302, EC 6.3.1.10). Catalysed by adenosylcobinamide-phosphate synthase: SVA_1142.
4) Adenosyl cobinamide => Adenosyl cobinamide phosphate. Adenosyl cobinamide + ATP <=> Adenosyl cobinamide phosphate + ADP (R05221, EC 2.7.1.156). Catalysed by adenosylcobinamide kinase / adenosylcobinamide-phosphate guanylyltransferase: SVA_1143. Alternatively: Adenosyl cobinamide + GTP <=> Adenosyl cobinamide phosphate + GDP (R06558, EC 2.7.1.156). Catalysed by adenosylcobinamide kinase / adenosylcobinamide-phosphate guanylyltransferase: SVA_1143.
Alternative to steps 3-4: Adenosyl cobyrinate hexaamide => Adenosyl cobinamide phosphate. Adenosyl cobyrinate hexaamide + D-1-Aminopropan-2-ol O-phosphate + ATP <=> Adenosyl cobinamide phosphate + ADP + Orthophosphate (R06529, EC 6.3.1.10). Catalysed by adenosylcobinamide-phosphate synthase: SVA_1142.
5) Adenosyl cobinamide phosphate => Adenosine-GDP-cobinamide. Adenosyl cobinamide phosphate + GTP <=> Adenosine-GDP-cobinamide + Diphosphate (R05222, EC 2.7.7.62). Catalysed by adenosylcobinamide kinase / adenosylcobinamide-phosphate guanylyltransferase: SVA_1143.
6) New starting compound: Dimethylbenzimidazole => N1-(5-Phospho-alpha-D-ribosyl)-5,6-dimethylbenzimidazole. Nicotinate D-ribonucleotide + Dimethylbenzimidazole <=> Nicotinate + N1-(5-Phospho-alpha-D-ribosyl)-5,6-dimethylbenzimidazole + H+ (R04148, EC 2.4.2.21). Catalysed by nicotinate-nucleotide--dimethylbenzimidazole phosphoribosyltransferase: SVA_1144.
7) N1-(5-Phospho-alpha-D-ribosyl)-5,6-dimethylbenzimidazole => alpha-Ribazole. N1-(5-Phospho-alpha-D-ribosyl)-5,6-dimethylbenzimidazole + H2O <=> alpha-Ribazole + Orthophosphate (R04594, EC 3.1.3.73). Catalysed by alpha-ribazole phosphatase: SVA_1040, SVA_1145.
8) Adenosine-GDP-cobinamide + alpha-Ribazole => Cobamide coenzyme. Cobamide coenzyme + GMP <=> Adenosine-GDP-cobinamide + alpha-Ribazole (R05223, EC 2.7.8.26). Catalysed by adenosylcobinamide-GDP ribazoletransferase: SVA_1146.

Reaction sequence 3:
1) Malonyl-[acyl-carrier protein] => Malonyl-[acp] methyl ester. S-Adenosyl-L-methionine + Malonyl-[acyl-carrier protein] <=> S-Adenosyl-L-homocysteine + Malonyl-[acp] methyl ester (R09543, EC 2.1.1.197). Catalysed by malonyl-CoA O-methyltransferase: SVA_0452.
2) Malonyl-[acp] methyl ester => 3-Ketoglutaryl-[acp] methyl ester. Malonyl-[acp] methyl ester + Malonyl-[acyl-carrier protein] <=> 3-Ketoglutaryl-[acp] methyl ester + CO2 + Acyl-carrier protein (R10115, EC 2.3.1.179). Catalysed by 3-oxoacyl-[acyl-carrier-protein] synthase II: SVA_1876.
3) 3-Ketoglutaryl-[acp] methyl ester => 3-Hydroxyglutaryl-[acp] methyl ester. 3-Ketoglutaryl-[acp] methyl ester + NADPH + H+ <=> 3-Hydroxyglutaryl-[acp] methyl ester + NADP+ (R10116, EC 1.1.1.100). Catalysed by 3-oxoacyl-[acyl-carrier protein] reductase: SVA_1878.
4) 3-Hydroxyglutaryl-[acp] methyl ester => Enoylglutaryl-[acp] methyl ester. 3-Hydroxyglutaryl-[acp] methyl ester <=> Enoylglutaryl-[acp] methyl ester + H2O (R10117, EC 4.2.1.59). Catalysed by 3-hydroxyacyl-[acyl-carrier-protein] dehydratase: SVA_1627.
5) Enoylglutaryl-[acp] methyl ester => Glutaryl-[acp] methyl ester. Enoylglutaryl-[acp] methyl ester + NADPH + H+ <=> Glutaryl-[acp] methyl ester + NADP+ (R10118, EC 1.3.1.10). Catalysed by enoyl-[acyl-carrier protein] reductase I: SVA_1312.
6) Glutaryl-[acp] methyl ester => 3-Ketopimeloyl-[acp] methyl ester. Glutaryl-[acp] methyl ester + Malonyl-[acyl-carrier protein] <=> 3-Ketopimeloyl-[acp] methyl ester + CO2 + Acyl-carrier protein (R10119, EC 2.3.1.179). Catalysed by 3-oxoacyl-[acyl-carrier-protein] synthase II: SVA_1876.
7) 3-Ketopimeloyl-[acp] methyl ester => 3-Hydroxypimeloyl-[acp] methyl ester. 3-Ketopimeloyl-[acp] methyl ester + NADPH + H+ <=> 3-Hydroxypimeloyl-[acp] methyl ester + NADP+ (R10120, EC 1.1.1.100). Catalysed by 3-oxoacyl-[acyl-carrier protein] reductase: SVA_1878.
8) 3-Hydroxypimeloyl-[acp] methyl ester => Enoylpimeloyl-[acp] methyl ester. 3-Hydroxypimeloyl-[acp] methyl ester <=> Enoylpimeloyl-[acp] methyl ester + H2O (R10121, EC 4.2.1.59). Catalysed by 3-hydroxyacyl-[acyl-carrier-protein] dehydratase: SVA_1627.
9) Enoylpimeloyl-[acp] methyl ester => Pimeloyl-[acyl-carrier protein] methyl ester. Enoylpimeloyl-[acp] methyl ester + NADPH + H+ <=> Pimeloyl-[acyl-carrier protein] methyl ester + NADP+ (R10122, EC 1.3.1.10). Catalysed by enoyl-[acyl-carrier protein] reductase I: SVA_1312.
10) Pimeloyl-[acyl-carrier protein] methyl ester => Pimeloyl-[acyl-carrier protein]. Pimeloyl-[acyl-carrier protein] methyl ester + H2O <=> Pimeloyl-[acyl-carrier protein] + Methanol (R09725, EC 3.1.1.85). Catalysed by pimeloyl-[acyl-carrier protein] methyl ester esterase: SVA_0451.

Reaction sequence 4:
1) L-Glutamyl-tRNA(Glu) => (S)-4-Amino-5-oxopentanoate. Reaction R04109 (SVA_0570), as in step 2 of reaction sequence 1.
2) (S)-4-Amino-5-oxopentanoate => 5-Aminolevulinate. Reaction R02272 (SVA_3867), as in step 3 of reaction sequence 1.
3) 5-Aminolevulinate => Porphobilinogen. Reaction R00036 (SVA_0379), as in step 4 of reaction sequence 1.
4) Porphobilinogen => Hydroxymethylbilane. Reaction R00084 (SVA_0502), as in step 5 of reaction sequence 1.
5) Hydroxymethylbilane => Uroporphyrinogen III. Reaction R03165 (SVA_0501), as in step 6 of reaction sequence 1.
6) Uroporphyrinogen III => Precorrin 2. 2 S-Adenosyl-L-methionine + Uroporphyrinogen III <=> 2 S-Adenosyl-L-homocysteine + Precorrin 2 (R03194, EC 2.1.1.107). Catalysed by uroporphyrin-III C-methyltransferase / precorrin-2 dehydrogenase / sirohydrochlorin ferrochelatase: SVA_1970; uroporphyrin-III C-methyltransferase: SVA_0500.
7) Precorrin 2 => Sirohydrochlorin. Precorrin 2 + NAD+ <=> Sirohydrochlorin + NADH + H+ (R03947, EC 1.3.1.76). Catalysed by uroporphyrin-III C-methyltransferase / precorrin-2 dehydrogenase / sirohydrochlorin ferrochelatase: SVA_1970.
8) Sirohydrochlorin => Siroheme. Siroheme + 2 H+ <=> Fe2+ + Sirohydrochlorin (R02864, EC 4.99.1.4). Catalysed by uroporphyrin-III C-methyltransferase / precorrin-2 dehydrogenase / sirohydrochlorin ferrochelatase: SVA_1970.

Reaction sequence 5 (genes listed for only part of it):
1) GTP => Formamidopyrimidine nucleoside triphosphate. GTP + H2O <=> Formamidopyrimidine nucleoside triphosphate (R00428, EC 3.5.4.16). Catalysed by GTP cyclohydrolase IB: SVA_2477.
2) Formamidopyrimidine nucleoside triphosphate => 2,5-Diaminopyrimidine nucleoside triphosphate. Formamidopyrimidine nucleoside triphosphate + H2O <=> 2,5-Diaminopyrimidine nucleoside triphosphate + Formate (R05046, EC 3.5.4.16). Catalysed by GTP cyclohydrolase IB: SVA_2477.
3) 2,5-Diaminopyrimidine nucleoside triphosphate <=> 2,5-Diamino-6-(5'-triphosphoryl-3',4'-trihydroxy-2'-oxopentyl)-amino-4-oxopyrimidine (R05048, EC 3.5.4.16). Catalysed by GTP cyclohydrolase IB: SVA_2477.
4) 2,5-Diamino-6-(5'-triphosphoryl-3',4'-trihydroxy-2'-oxopentyl)-amino-4-oxopyrimidine => 7,8-Dihydroneopterin 3'-triphosphate. 7,8-Dihydroneopterin 3'-triphosphate + H2O <=> 2,5-Diamino-6-(5'-triphosphoryl-3',4'-trihydroxy-2'-oxopentyl)-amino-4-oxopyrimidine (R04639, EC 3.5.4.16). Catalysed by GTP cyclohydrolase IB: SVA_2477.
5) 7,8-Dihydroneopterin 3'-triphosphate => Dihydroneopterin phosphate. 7,8-Dihydroneopterin 3'-triphosphate + H2O <=> Dihydroneopterin phosphate + Diphosphate (R04638, EC 3.6.1.67). Catalysed by dihydroneopterin triphosphate diphosphatase: SVA_3323.
6) Dihydroneopterin phosphate => 7,8-Dihydroneopterin. Reaction R04621. No gene is listed for this step.
7) 7,8-Dihydroneopterin => 6-(Hydroxymethyl)-7,8-dihydropterin. 7,8-Dihydroneopterin <=> Glycolaldehyde + 6-(Hydroxymethyl)-7,8-dihydropterin (R03504, EC 4.1.2.25). Catalysed by 7,8-dihydroneopterin aldolase/epimerase/oxygenase: SVA_0162.
8) 6-(Hydroxymethyl)-7,8-dihydropterin => 6-Hydroxymethyl-7,8-dihydropterin diphosphate. ATP + 6-(Hydroxymethyl)-7,8-dihydropterin <=> AMP + 6-Hydroxymethyl-7,8-dihydropterin diphosphate (R03503, EC 2.7.6.3). Catalysed by 2-amino-4-hydroxy-6-hydroxymethyldihydropteridine diphosphokinase: SVA_0161, SVA_2130.
9) From the product of step 7: 6-(Hydroxymethyl)-7,8-dihydropterin => Dihydropteroate. 6-(Hydroxymethyl)-7,8-dihydropterin + 4-Aminobenzoate <=> Dihydropteroate + H2O (R03066, EC 2.5.1.15). Catalysed by dihydropteroate synthase: SVA_2423.
10) From the product of step 8: 6-Hydroxymethyl-7,8-dihydropterin diphosphate => Dihydropteroate. 6-Hydroxymethyl-7,8-dihydropterin diphosphate + 4-Aminobenzoate <=> Diphosphate + Dihydropteroate (R03067, EC 2.5.1.15). Catalysed by dihydropteroate synthase: SVA_2423.
11) Dihydropteroate => Dihydrofolate. ATP + Dihydropteroate + L-Glutamate <=> ADP + Orthophosphate + Dihydrofolate (R02237, EC 6.3.2.12, 6.3.2.17). Catalysed by dihydrofolate synthase / folylpolyglutamate synthase: SVA_0722.
12) Dihydrofolate <=> Tetrahydrofolate. Tetrahydrofolate + NAD+ <=> Dihydrofolate + NADH + H+ (R00936, EC 1.5.1.3). Catalysed by dihydrofolate reductase: SVA_1293. Alternatively: Tetrahydrofolate + NADP+ <=> Dihydrofolate + NADPH + H+ (R00939, EC 1.5.1.3). Catalysed by dihydrofolate reductase: SVA_1293.

Reaction sequence 6:
1) L-Aspartate => Iminoaspartate. L-Aspartate + Oxygen <=> Iminoaspartate + Hydrogen peroxide (R00481, EC 1.4.3.16). Catalysed by L-aspartate oxidase: SVA_1661.
2) Iminoaspartate => Quinolinate. Quinolinate + 2 H2O + Orthophosphate <=> Iminoaspartate + Glycerone phosphate (R04292, EC 2.5.1.72). Catalysed by quinolinate synthase: SVA_0812.
3) Quinolinate => Nicotinate D-ribonucleotide. Nicotinate D-ribonucleotide + Diphosphate + CO2 <=> Quinolinate + 5-Phospho-alpha-D-ribose 1-diphosphate (R03348, EC 2.4.2.19). Catalysed by nicotinate-nucleotide pyrophosphorylase (carboxylating): SVA_2228.
4) Nicotinate D-ribonucleotide => Deamino-NAD+. ATP + Nicotinate D-ribonucleotide <=> Diphosphate + Deamino-NAD+ (R03005, EC 2.7.7.18). Catalysed by nicotinate-nucleotide adenylyltransferase: SVA_0603.
5) Deamino-NAD+ => NAD+. ATP + Deamino-NAD+ + Ammonia <=> AMP + Diphosphate + NAD+ (R00189, EC 6.3.1.5). Catalysed by NAD+ synthase: SVA_1339. Alternatively: ATP + Deamino-NAD+ + L-Glutamine + H2O <=> AMP + Diphosphate + NAD+ + L-Glutamate (R00257, EC 6.3.5.1). Catalysed by NAD+ synthase (glutamine-hydrolysing): SVA_2238.

Reaction sequence 7:
1) UMP <=> UDP. ATP + UMP <=> ADP + UDP (R00158, EC 2.7.4.22). Catalysed by uridylate kinase: SVA_1618.
2) UDP <=> UTP. ATP + UDP <=> ADP + UTP (R00156, EC 2.7.4.6). Catalysed by nucleoside-diphosphate kinase: SVA_1581.
3) UTP => CTP. ATP + UTP + Ammonia <=> ADP + Orthophosphate + CTP (R00571, EC 6.3.4.2). Catalysed by CTP synthase: SVA_1646. Alternatively: ATP + UTP + L-Glutamine + H2O <=> ADP + Orthophosphate + CTP + L-Glutamate (R00573, EC 6.3.4.2). Catalysed by CTP synthase: SVA_1646.
4) CTP <=> CDP. ATP + CDP <=> ADP + CTP (R00570, EC 2.7.4.6). Catalysed by nucleoside-diphosphate kinase: SVA_1581.

Reaction sequence 8:
1) Pantothenate => D-4'-Phosphopantothenate. ATP + Pantothenate <=> ADP + D-4'-Phosphopantothenate (R03018, EC 2.7.1.33). Catalysed by type III pantothenate kinase: SVA_3381.
2) D-4'-Phosphopantothenate => (R)-4'-Phosphopantothenoyl-L-cysteine. CTP + D-4'-Phosphopantothenate + L-Cysteine <=> CMP + Diphosphate + (R)-4'-Phosphopantothenoyl-L-cysteine (R04231, EC 6.3.2.5). Catalysed by phosphopantothenoylcysteine decarboxylase / phosphopantothenate---cysteine ligase: SVA_2512.
3) (R)-4'-Phosphopantothenoyl-L-cysteine => Pantetheine 4'-phosphate. (R)-4'-Phosphopantothenoyl-L-cysteine <=> Pantetheine 4'-phosphate + CO2 (R03269, EC 4.1.1.36). Catalysed by phosphopantothenoylcysteine decarboxylase / phosphopantothenate---cysteine ligase: SVA_2512.
4) Pantetheine 4'-phosphate => Dephospho-CoA. ATP + Pantetheine 4'-phosphate <=> Diphosphate + Dephospho-CoA (R03035, EC 2.7.7.3). Catalysed by pantetheine-phosphate adenylyltransferase: SVA_0487.
5) Dephospho-CoA => CoA. ATP + Dephospho-CoA <=> ADP + CoA (R00130, EC 2.7.1.24). Catalysed by dephospho-CoA kinase: SVA_0707.

Reaction sequence 9:
1) Pimeloyl-[acyl-carrier protein] => 8-Amino-7-oxononanoate. Pimeloyl-[acyl-carrier protein] + L-Alanine <=> 8-Amino-7-oxononanoate + Acyl-carrier protein + CO2 (R10124, EC 2.3.1.47). Catalysed by 8-amino-7-oxononanoate synthase: SVA_0450.
2) New starting compound: Pimeloyl-CoA => 8-Amino-7-oxononanoate. Pimeloyl-CoA + L-Alanine <=> 8-Amino-7-oxononanoate + CoA + CO2 (R03210, EC 2.3.1.47). Catalysed by 8-amino-7-oxononanoate synthase: SVA_0450.
3) 8-Amino-7-oxononanoate => 7,8-Diaminononanoate. S-Adenosyl-L-methionine + 8-Amino-7-oxononanoate <=> S-Adenosyl-4-methylthio-2-oxobutanoate + 7,8-Diaminononanoate (R03231, EC 2.6.1.62). Catalysed by adenosylmethionine---8-amino-7-oxononanoate aminotransferase: SVA_3489.
4) 7,8-Diaminononanoate => Dethiobiotin. ATP + 7,8-Diaminononanoate + CO2 <=> ADP + Orthophosphate + Dethiobiotin (R03182, EC 6.3.3.3). Catalysed by dethiobiotin synthetase: SVA_0453.
5) Dethiobiotin => Biotin. Dethiobiotin + Sulfur donor + 2 S-Adenosyl-L-methionine + 2 e- + 2 H+ <=> Biotin + 2 L-Methionine + 2 5'-Deoxyadenosine (R01078, EC 2.8.1.6). Catalysed by biotin synthase: SVA_0372.

Reaction sequence 10:
1) GTP => (8S)-3',8-Cyclo-7,8-dihydroguanosine 5'-triphosphate. GTP + S-Adenosyl-L-methionine + Reduced acceptor <=> (8S)-3',8-Cyclo-7,8-dihydroguanosine 5'-triphosphate + 5'-Deoxyadenosine + L-Methionine + Acceptor (R09394, EC 4.1.99.22). Catalysed by GTP 3',8-cyclase: SVA_2340.
2) (8S)-3',8-Cyclo-7,8-dihydroguanosine 5'-triphosphate => Precursor Z. (8S)-3',8-Cyclo-7,8-dihydroguanosine 5'-triphosphate + H2O <=> Precursor Z + Diphosphate (R11372, EC 4.6.1.17). Catalysed by cyclic pyranopterin monophosphate synthase: SVA_0221.
3) Precursor Z => Molybdopterin. Precursor Z + 2 Thiocarboxy-[sulfur-carrier protein] <=> Molybdopterin + 2 Sulfur-carrier protein (R09395, EC 2.8.1.12). Catalysed by molybdopterin synthase catalytic subunit: SVA_2327.
4) Molybdopterin => Adenylated molybdopterin. ATP + Molybdopterin <=> Diphosphate + Adenylated molybdopterin (R09726, EC 2.7.7.75). Catalysed by molybdopterin adenylyltransferase: SVA_2355.
5) Adenylated molybdopterin => Molybdoenzyme molybdenum cofactor. Adenylated molybdopterin + Molybdate <=> Molybdoenzyme molybdenum cofactor + AMP + H2O (R09735, EC 2.10.1.1). Catalysed by molybdopterin molybdotransferase: SVA_0224, SVA_2354.

Reaction sequence 11:
1) IMP => N6-(1,2-Dicarboxyethyl)-AMP. GTP + IMP + L-Aspartate <=> GDP + Orthophosphate + N6-(1,2-Dicarboxyethyl)-AMP (R01135, EC 6.3.4.4). Catalysed by adenylosuccinate synthase: SVA_1922.
2) N6-(1,2-Dicarboxyethyl)-AMP => AMP. N6-(1,2-Dicarboxyethyl)-AMP <=> Fumarate + AMP (R01083, EC 4.3.2.2). Catalysed by adenylosuccinate lyase: SVA_2259.
3) AMP => ADP. ATP + AMP <=> 2 ADP (R00127, EC 2.7.4.3). Catalysed by adenylate kinase: SVA_0378, SVA_0975.
4) ADP => ATP. ATP + NDP <=> ADP + Nucleoside triphosphate (R00331, EC 2.7.4.6). Catalysed by nucleoside-diphosphate kinase: SVA_1581.

Reaction sequence 12:
1) Octanoyl-[acp] => [Lipoyl-carrier protein E2]-N6-octanoyl-L-lysine. Octanoyl-[acp] + Lipoyl-carrier protein E2 <=> [Lipoyl-carrier protein E2]-N6-octanoyl-L-lysine + Acyl-carrier protein (R12427, EC 2.3.1.181). Catalysed by lipoyl(octanoyl) transferase: SVA_0173.
2) [Lipoyl-carrier protein E2]-N6-octanoyl-L-lysine => Enzyme N6-(dihydrolipoyl)lysine. [Lipoyl-carrier protein E2]-N6-octanoyl-L-lysine + [Fe-S] cluster scaffold protein carrying a [4Fe-4S]2+ cluster + 2 S-Adenosyl-L-methionine + 2 Reduced [2Fe-2S] ferredoxin + 8 H+ <=> Enzyme N6-(dihydrolipoyl)lysine + [Fe-S] cluster scaffold protein + 2 Hydrogen sulfide + 4 Fe2+ + 2 L-Methionine + 2 5'-Deoxyadenosine + 2 Oxidized [2Fe-2S] ferredoxin (R12423, EC 2.8.1.8). Catalysed by lipoyl synthase: SVA_0172.
3) From the substrate of step 1: Octanoyl-[acp] => [Glycine cleavage system H]-N6-octanoyl-L-lysine. Octanoyl-[acp] + Glycine cleavage system H <=> [Glycine cleavage system H]-N6-octanoyl-L-lysine + Acyl-carrier protein (R12428, EC 2.3.1.181). Catalysed by lipoyl(octanoyl) transferase: SVA_0173.
4) [Glycine cleavage system H]-N6-octanoyl-L-lysine => Dihydrolipoylprotein. [Glycine cleavage system H]-N6-octanoyl-L-lysine + [Fe-S] cluster scaffold protein carrying a [4Fe-4S]2+ cluster + 2 S-Adenosyl-L-methionine + 2 Reduced [2Fe-2S] ferredoxin + 8 H+ <=> Dihydrolipoylprotein + [Fe-S] cluster scaffold protein + 2 Hydrogen sulfide + 4 Fe2+ + 2 L-Methionine + 2 5'-Deoxyadenosine + 2 Oxidized [2Fe-2S] ferredoxin (R12424, EC 2.8.1.8). Catalysed by lipoyl synthase: SVA_0172.

Reaction sequence 13:
1) L-Glutamate => gamma-L-Glutamyl-L-cysteine. ATP + L-Glutamate + L-Cysteine <=> ADP + Orthophosphate + gamma-L-Glutamyl-L-cysteine (R00894, EC 6.3.2.2). Catalysed by glutamate---cysteine ligase: SVA_1010, SVA_3497.
2) gamma-L-Glutamyl-L-cysteine => Glutathione. ATP + gamma-L-Glutamyl-L-cysteine + Glycine <=> ADP + Orthophosphate + Glutathione (R00497, EC 6.3.2.3). Catalysed by glutathione synthase: SVA_3498.

Reaction sequence 14:
1) Chorismate <=> 4-Hydroxybenzoate. 4-Hydroxybenzoate + Pyruvate <=> Chorismate (R01302, EC 4.1.3.40). Catalysed by chorismate lyase: SVA_0099.
2) 4-Hydroxybenzoate + all-trans-Polyprenyl diphosphate => 4-Hydroxy-3-polyprenylbenzoate. all-trans-Polyprenyl diphosphate + 4-Hydroxybenzoate <=> 4-Hydroxy-3-polyprenylbenzoate + Diphosphate (R05000, EC 2.5.1.39). Catalysed by 4-hydroxybenzoate polyprenyltransferase: SVA_0100.
3) 4-Hydroxy-3-polyprenylbenzoate => 2-Polyprenylphenol. 2-Polyprenylphenol + CO2 <=> 4-Hydroxy-3-polyprenylbenzoate (R04985, EC 4.1.1.98). Catalysed by 4-hydroxy-3-polyprenylbenzoate decarboxylase: SVA_0366.
4) 2-Polyprenylphenol => 2-Polyprenyl-6-hydroxyphenol. 2-Polyprenylphenol + NADPH + H+ + Oxygen <=> 2-Polyprenyl-6-hydroxyphenol + NADP+ + H2O (R08768, EC 1.14.13.240). Catalysed by 2-polyprenylphenol 6-hydroxylase: SVA_3631.
5) 2-Polyprenyl-6-hydroxyphenol => 2-Polyprenyl-6-methoxyphenol. 2-Polyprenyl-6-hydroxyphenol + S-Adenosyl-L-methionine <=> 2-Polyprenyl-6-methoxyphenol + S-Adenosyl-L-homocysteine (R08769, EC 2.1.1.222). Catalysed by 2-polyprenyl-6-hydroxyphenyl methylase / 3-demethylubiquinone-9 3-methyltransferase: SVA_2080.
6) 2-Polyprenyl-6-methoxyphenol => 2-Methoxy-6-all-trans-polyprenyl-1,4-benzoquinol. 2-Polyprenyl-6-methoxyphenol + Oxygen <=> 2-Methoxy-6-all-trans-polyprenyl-1,4-benzoquinol + H2O (R12658, EC 1.14.13.-). Catalysed by 2-octaprenyl-6-methoxyphenol hydroxylase: SVA_3632.

The pathway described above: Biosynthesis of cofactors - Sulfurifustis variabilis
KEGG pathway sva01240
Class: Pathway map
